SRR9220267.asm1 (Gibbons-Lab/2021_microbiome_course_data): Amino acids and related molecules
Organism: an organism or community that the file does not name
18 reactions and 18 genes.
The model file names no subsystems; reactions are grouped by the subsystem or pathway that their identifiers have in BiGG, VMH, KEGG or MetaCyc, so a group may be only a fragment of its pathway.

reaction | equation | compartment | EC | gene rule | PMID
APATi: Tetrahydrodipicolinate acetyltransferase | Acetyl-CoA + H2O + 2,3,4,5-Tetrahydrodipicolinate <-> N Acetyl L 2 amino 6 oxopimelate + CoA | cytosol | 2.3.1.-, 2.3.1.89 | k141_260_3 | -
APTA1i: Acetyl L L diaminopimelate aminotransferase | N Acetyl L 2 amino 6 oxopimelate + L-Glutamate -> N6 Acetyl LL 2 6 diaminopimelate + 2-Oxoglutarate | cytosol | - | k141_219_27 | -
ADPDA: N6 acetyl LL 2 6 diaminoheptanedioate amidohydrolase | N6 Acetyl LL 2 6 diaminopimelate + H2O <-> LL-2,6-Diaminoheptanedioate + Acetate | cytosol | - | k141_268_81 | -
HSTPTr: Histidinol phosphate transaminase | L-Glutamate + 3-(Imidazol-4-yl)-2-oxopropyl phosphate <-> 2-Oxoglutarate + L-Histidinol phosphate | cytosol | 2.6.1.9 | k141_207_69 | -
ORNTA_1: Ornithine transaminase | 2-Oxoglutarate + L Ornithine -> L-Glutamate 5-semialdehyde + L-Glutamate | cytosol | 2.6.1.13 | k141_52_6 | -
GGTAe2: Gamma glutamyltransferase | Reduced glutathione + H2O <-> Cys Gly + L-Glutamate | extracellular space | 3.4.19.13 | k141_180_105 | -
HIBD: 3 hydroxyisobutyrate dehydrogenase | 3-Hydroxy-2-methylpropanoate + NAD+ -> 2-Methyl-3-oxopropanoate + H+ + NADH | cytosol | - | k141_250_5 or k141_265_25 | -
IG3PS_1: Imidazole glycerol 3 phosphate synthase | L-Glutamine + 5-[(5-phospho-1-deoxyribulos-1-ylamino)methylideneamino]-1-(5-phosphoribosyl)imidazole-4-carboxamide -> 5-Amino-1-(5-Phospho-D-ribosyl)imidazole-4-carboxamide + D-erythro-1-(Imidazol-4-yl)glycerol 3-phosphate + L-Glutamate + H+ | cytosol | 2.4.2.-, 4.1.3.- | k141_207_65 or (k141_207_65 and k141_207_67) | -
IGPDH_1: Imidazoleglycerol phosphate dehydratase | D-erythro-1-(Imidazol-4-yl)glycerol 3-phosphate -> H2O + 3-(Imidazol-4-yl)-2-oxopropyl phosphate | cytosol | 4.2.1.19 | k141_207_68 | -
OCBT_1: Ornithine carbamoyltransferase | Carbamoyl phosphate + L Ornithine <-> L-Citrulline + H+ + Phosphate | cytosol | 2.1.3.3 | k141_234_6 or k141_82_15 | -
PRAMPC_1: Phosphoribosyl AMP cyclohydrolase | H2O + 1-(5-Phosphoribosyl)-AMP -> 1-(5-Phosphoribosyl)-5-[(5-phosphoribosylamino)methylideneamino]imidazole-4-carboxamide | cytosol | 3.5.4.19 | k141_207_64 | -
SHSL3: O succinylhomoserine lyase  methanethiol | Methanethiol + O-Succinyl-L-homoserine -> H+ + L-Methionine + Succinate | cytosol | 4.2.99.9 | k141_5_43 | -
METSR_R2: L methionine R oxide  H2O2 | Hydrogen peroxide + L-Methionine -> H2O + L methionine R oxide | cytosol | - | k141_106_86 | -
METSR_R1: L methionine R oxide reductase  trdrd | L methionine R oxide + Reduced thioredoxin -> H2O + L-Methionine + Oxidized thioredoxin | cytosol | - | k141_106_86 | -
METSR_S2: L methionine S oxide reductase  H2O2 | Hydrogen peroxide + L-Methionine -> H2O + L Methionine S oxide | cytosol | - | k141_234_31 | -
METSR_S1: L methionine S oxide reductase  trdrd | L Methionine S oxide + Reduced thioredoxin -> H2O + L-Methionine + Oxidized thioredoxin | cytosol | 1.8.4.13, 1.8.4.14 | k141_234_31 | -
TRPAS1: Tryptophanase  L cysteine | L-Cysteine + H2O -> Hydrogen sulfide + Ammonium + Pyruvate | cytosol | 4.4.1.1, 4.4.1.28, 4.4.1.8 | k141_5_43 | -
UNK5: 2 keto 4 methylthiobutyrate transamination | 2-keto-4-methylthiobutyrate + L-Aspartate -> L-Methionine + Oxaloacetate | cytosol | - | k141_170_4 | -